Gut microbiome atlas model msp_2005: Glycerolipid metabolism
Organism: Lachnospiraceae bacterium UBA4631 (metagenomic species pangenome msp_2005)
4 reactions.
The model file names no subsystems; reactions are grouped by the subsystem or pathway that their identifiers have in BiGG, VMH, KEGG or MetaCyc, so a group may be only a fragment of its pathway.

reaction | equation | compartment | EC | gene rule | PMID
rxn05901: acyl-CoA:sn-glycerol-3-phosphate 1-O-acyltransferase | Glycerol-3-phosphate + Acyl-CoA → CoA + 1-Acyl-sn-glycerol 3-phosphate | cytosol | 2.3.1.15 | - | -
rxn06140: 1-acylglycerol-3-phosphate O-acyltransferase | 1-Acyl-sn-glycerol 3-phosphate + Acyl-CoA → CoA + 1,2-diacyl-sn-glycerol 3-phosphate | cytosol | 2.3.1.51 | - | -
rxn06139: ATP:1,2-diacylglycerol 3-phosphotransferase | ATP + 1,2-Diacyl-sn-glycerol → ADP + 1,2-diacyl-sn-glycerol 3-phosphate | cytosol | 2.7.1.107 | - | -
rxn06217: 1,2-Diacyl-sn-glycerol acylhydrolase | H2O + 1,2-Diacyl-sn-glycerol → Carboxylic acid + H+ + Glyceride | cytosol | 3.1.1.3, 3.1.1.79 | - | -